Pathway: Lysine biosynthesis - Xanthomonas sp. ISO98C4
KEGG pathway xan00300
Organism: Xanthomonas sp. ISO98C4 (Prokaryotes > Bacteria > other Gammaproteobacteria > Xanthomonas)
Genes are placed on KEGG's reference pathway by orthology. The organism may not use every step.
Only part of this genome's gene assignments is listed here.
Class: Metabolism > Amino acid metabolism

Reactions
LL-2,6-Diaminoheptanedioate <=> meso-2,6-Diaminoheptanedioate (R02735, EC 5.1.1.7). Catalysed by diaminopimelate epimerase: AC801_03150.
N-Succinyl-2-L-amino-6-oxoheptanedioate <=> N-Succinyl-LL-2,6-diaminoheptanedioate. N-Succinyl-LL-2,6-diaminoheptanedioate + 2-Oxoglutarate <=> N-Succinyl-2-L-amino-6-oxoheptanedioate + L-Glutamate (R04475, EC 2.6.1.17). Catalysed by acetylornithine/N-succinyldiaminopimelate aminotransferase: AC801_17355.
UDP-N-acetylmuramoyl-L-alanyl-gamma-D-glutamyl-meso-2,6-diaminopimelate => UDP-N-acetylmuramoyl-L-alanyl-D-glutamyl-6-carboxy-L-lysyl-D-alanyl-D-alanine. ATP + UDP-N-acetylmuramoyl-L-alanyl-gamma-D-glutamyl-meso-2,6-diaminopimelate + D-Alanyl-D-alanine <=> ADP + Orthophosphate + UDP-N-acetylmuramoyl-L-alanyl-D-glutamyl-6-carboxy-L-lysyl-D-alanyl-D-alanine (R04617, EC 6.3.2.10). Catalysed by UDP-N-acetylmuramoyl-tripeptide--D-alanyl-D-alanine ligase: AC801_04020.

Modules complete in this genome
Lysine biosynthesis, succinyl-DAP pathway, aspartate => lysine (M00016)
